A KEGG organism pathway
Organism: Corynebacterium sp. NML98-0116 (Prokaryotes > Bacteria > Actinomycetota > Corynebacterium)
Genes are placed on KEGG's reference pathway by orthology. The organism may not use every step.
Only part of this genome's gene assignments is listed here.

## Reactions
  1D-myo-Inositol 3-phosphate => myo-Inositol. 1D-myo-Inositol 3-phosphate + H2O <=> myo-Inositol + Orthophosphate (R01187, EC 3.1.3.25). Catalysed by myo-inositol-1(or 4)-monophosphatase: BJP05_03785.
  Inositol 1-phosphate => myo-Inositol. Inositol 1-phosphate + H2O <=> myo-Inositol + Orthophosphate (R01185, EC 3.1.3.25). Catalysed by myo-inositol-1(or 4)-monophosphatase: BJP05_03785.
  Glycerone phosphate => D-Glyceraldehyde 3-phosphate. D-Glyceraldehyde 3-phosphate <=> Glycerone phosphate (R01015, EC 5.3.1.1). Catalysed by triosephosphate isomerase (TIM): BJP05_04845.
  myo-Inositol 4-phosphate => myo-Inositol. myo-Inositol 4-phosphate + H2O <=> myo-Inositol + Orthophosphate (R01186, EC 3.1.3.25). Catalysed by myo-inositol-1(or 4)-monophosphatase: BJP05_03785.

The pathway described above: Inositol phosphate metabolism - Corynebacterium sp. NML98-0116
KEGG pathway corn00562
Class: Metabolism > Carbohydrate metabolism
